2702.499 (emmamglass/bacterialvaginosis_interactions): Terpenoid backbone biosynthesis
Organism: Gardnerella vaginalis
9 reactions and 6 genes.
The model file names no subsystems; reactions are grouped by the subsystem or pathway that their identifiers have in BiGG, VMH, KEGG or MetaCyc, so a group may be only a fragment of its pathway.
Identifiers like gvg:HMPREF0421_21152 are KEGG genes, often of other species, which seem to stand in for this genome's matching genes.

- 5-diphosphomevalonate + ATP → Isopentenyldiphosphate + ADP + Phosphate + CO2 in the cytosol. Atp:(R)-5-Diphosphomevalonate Carboxy-Lyase (Adding Atp; Isopentenyl-Diphosphate-Forming) (EC 4.1.1.33), encoded by gvg:HMPREF0421_21152.
- 7 Isopentenyldiphosphate + trans,trans,cis-Geranylgeranyl diphosphate → Bactoprenyl diphosphate + 7 PPi + 7 H+ in the cytosol. Di-Trans,Poly-Cis-Decaprenyl-Diphosphate:Isopentenyl-Diphosphate (EC 2.5.1.31), encoded by gvg:HMPREF0421_20508.
- Isopentenyldiphosphate ⇌ DMAPP in the cytosol. Isopentenylpyrophosphate Isomerase (EC 5.3.3.2), encoded by gvg:HMPREF0421_21151.
- Isopentenyldiphosphate + DMAPP → PPi + H+ + Geranyldiphosphate in the cytosol. (2E,6E)-farnesyl diphosphate synthetase (EC 2.5.1.1), encoded by gvh:HMPREF9231_0947.
- Geranyldiphosphate + Isopentenyldiphosphate → Farnesyldiphosphate + PPi + H+ in the cytosol. (2E,6E)-farnesyl diphosphate synthase (EC 2.5.1.10), encoded by gvh:HMPREF9231_0947.
- Isopentenyldiphosphate + Farnesyldiphosphate → Geranylgeranyl diphosphate + PPi + H+ in the cytosol. Trans,Trans-Farnesyl-Diphosphate:Isopentenyl-Diphosphate Farnesyltranstransferase (EC 2.5.1.29), encoded by gvh:HMPREF9231_0947.
- 1-Hydroxy-2-methyl-2-butenyl 4-diphosphate + NADH + H+ → H2O + NAD + DMAPP in the cytosol. (E)-4-hydroxy-3-methylbut-2-en-1-yl diphosphate reductase (EC 1.17.1.2), encoded by tfr:BR63_04245.
- NADPH + H+ + 1-Hydroxy-2-methyl-2-butenyl 4-diphosphate → H2O + NADP + Isopentenyldiphosphate in the cytosol. (E)-4-hydroxy-3-methylbut-2-en-1-yl diphosphate reductase (EC 1.17.1.2), encoded by tfr:BR63_04245.
- Mevalonic acid + 2 NAD + CoA ⇌ 2 NADH + 2 H+ + HMG-CoA in the cytosol. Hydroxymethylglutaryl-Coa Reductase (EC 1.1.1.88), encoded by gvh:HMPREF9231_0431.